Phenylalanine metabolism in Homo sapiens
Subsystem of Context-specific HBEC model from Recon3D via FASTCORE (MSBIDynamics/HMPV-Host-VBOF), a genome-scale metabolic model of Homo sapiens. It holds 24 reactions and 31 genes.

reaction | equation | compartment | EC | gene rule | PMID
Phenylalanine Transaminase, Mitochondrial | 2-Oxoglutarate + L-Phenylalanine <-> L-Glutamate + Keto-Phenylpyruvate | mitochondrion | 2.6.1.58 | TAT or GOT2 | -
L-Phenylalanine, Tetrahydrobiopterin:Oxygen Oxidoreductase (4-Hydroxylating) | Oxygen + 5,6,7,8-Tetrahydrobiopterin + L-Phenylalanine -> L-Tyrosine + 4A-Hydroxytetrahydrobiopterin | cytoplasm | 1.14.16.1 | PAH | 10727395, 9450897
L-Phenylalanine Carboxy-Lyase | Proton + L-Phenylalanine -> Carbon Dioxide + 2-Phenylethanaminium | cytoplasm | 4.1.1.28 | DDC | -
Phenethylamine Oxidase | Water + Oxygen + 2-Phenylethanaminium -> Hydrogen Peroxide + Ammonium + Phenylacetaldehyde | cytoplasm | 1.4.3.6 | MAOB or MAOA or AOC1 or MAOB or AOC2 | 10389141, 15035803, 8920635, 9653080
Phenylacetaldehyde:NAD+ Oxidoreductase Phenylalanine Metabolism Styrene Degradation | Water + Nicotinamide Adenine Dinucleotide + Phenylacetaldehyde -> 2 Proton + Nicotinamide Adenine Dinucleotide - Reduced + Phenylacetate | cytoplasm | 1.2.1.5 | ALDH3B1 or ALDH3A1 or ALDH3B2 or ALDH1A3 | 15230339
Aldehyde:NADP+ Oxidoreductase Phenylalanine Metabolism | Water + Nicotinamide Adenine Dinucleotide Phosphate + Phenylacetaldehyde <-> 2 Proton + Nicotinamide Adenine Dinucleotide Phosphate - Reduced + Phenylacetate | cytoplasm | 1.2.1.5 | ALDH3B1 or ALDH3A1 or ALDH3B2 or ALDH1A3 | 17379813, 18621017
Formation of Phenyl-Lactate | Nicotinamide Adenine Dinucleotide + Phenyllactate <-> Proton + Nicotinamide Adenine Dinucleotide - Reduced + Keto-Phenylpyruvate | cytoplasm | 1.1.1.28 | - | -
Phenylpyruvate:Oxygen Oxidoreductase (Hydroxylating, Decarboxylating) | Oxygen + Keto-Phenylpyruvate -> Carbon Dioxide + 2-Hydroxyphenylacetate | cytoplasm | 1.13.11.27 | HPD | -
Phenylalanine Transaminase | 2-Oxoglutarate + L-Phenylalanine <-> L-Glutamate + Keto-Phenylpyruvate | cytoplasm | 2.6.1.58 | GOT1 | -
Hydroxylation of 3- (3-Hydroxyphenyl)Propionate | Oxygen + Proton + Nicotinamide Adenine Dinucleotide Phosphate - Reduced + 3-(3-Hydroxy-Phenyl)Propionate -> Water + Nicotinamide Adenine Dinucleotide Phosphate + 3-(3-Hydroxy-Phenyl)Propionate Hydroxy Derivative | cytoplasm | 3.1.1.4 | - | 11375750
Glucuronidation of 3- (3-Hydroxyphenyl)Propionate Hydroxy Derivative | Uridine-5'-Diphosphate-Glucuronate + 3-(3-Hydroxy-Phenyl)Propionate Hydroxy Derivative -> Proton + Uridine Diphosphate + 3-(3-Hydroxy-Phenyl)Propionate Hydroxy Derivative Glucuronide | cytoplasm | - | - | 11375750
Phenylacetate Coenzyme A Ligase, Mitochondrial | Coenzyme A + Adenosine Triphosphate + Phenylacetate -> Adenosine Monophosphate + Diphosphate + Phenylacetyl Coenzyme A | mitochondrion | - | - | -
Glycine-N-Acetyltransferase | Glycine + Phenylacetyl Coenzyme A <-> Proton + Coenzyme A + Phenylacetylglycine | mitochondrion | - | GLYAT | 18854818, 21591676
L-Metanephrine:Oxygen Oxidoreductase (Deaminating) (Flavin-Containing) | Water + Oxygen + Metanephrine -> Hydrogen Peroxide + 3-Methoxy-4-Hydroxyphenylglycolaldehyde + Methylammonium | cytoplasm | 1.4.3.4 | MAOB or MAOA | -
Catechol O-Methyltransferase | S-Adenosyl-L-Methionine + 3,4-Dihydroxymandelate <-> Proton + S-Adenosyl-L-Homocysteine + 3-Methoxy-4-Hydroxymandelate | cytoplasm | 2.1.1.6 | COMT or LRTOMT | -
Aldehyde Dehydrogenase [NAD (P)+] | Water + Nicotinamide Adenine Dinucleotide + (4-Hydroxyphenyl)Acetaldehyde -> 2 Proton + Nicotinamide Adenine Dinucleotide - Reduced + 4-Hydroxyphenylacetate | cytoplasm | 1.2.1.5 | ALDH3B1 or ALDH3A1 or ALDH3B2 or ALDH1A3 | -
Peroxidase | 2 Water [cytoplasm] + Proton [cytoplasm] + Proton [endoplasmic_reticulum] + Dopaminochrome [cytoplasm] <-> Hydrogen Peroxide [cytoplasm] + 2 Water [endoplasmic_reticulum] + Dopamine O-Quinone [cytoplasm] | several | 1.11.1.7, 1.11.1.8, 1.11.2.2 | MPO or TPO or PRDX6 or LPO or EPX | -
Thyroxine 5'-Deiodinase | Nicotinamide Adenine Dinucleotide Phosphate - Reduced + 3,5-Diiodo-L-Thyronine <-> Nicotinamide Adenine Dinucleotide Phosphate + 3-Monoiodo-L-Thyronine + Iodide | endoplasmic_reticulum | 1.97.1.10 | DIO2 or DIO1 | -
Thyroxine 5'-Deiodinase | Nicotinamide Adenine Dinucleotide Phosphate + 3,5-Diiodo-L-Thyronine + Iodide <-> Nicotinamide Adenine Dinucleotide Phosphate - Reduced + 3,3,5-Triiodo-L-Thyronine | endoplasmic_reticulum | 1.97.1.10 | DIO2 or DIO1 | -
L-Thyroxine Iodohydrolase (Reducing) | Nicotinamide Adenine Dinucleotide Phosphate + Iodide + 3,3,5-Triiodo-L-Thyronine <-> Nicotinamide Adenine Dinucleotide Phosphate - Reduced + L-Thyroxine | cytoplasm | 1.97.1.10 | DIO2 or DIO1 | -
L-Phenylalanine:Oxygen Oxidoreductase (Decarboxylating) | Oxygen + L-Phenylalanine -> Water + Carbon Dioxide + 2-Phenylacetamide | cytoplasm | 1.11.1.7 | PRDX6 or EPX or PXDN or PXDNL or LPO | -
2-Phenylacetamide Amidohydrolase | Water + 2-Phenylacetamide -> Ammonium + Phenylacetate | cytoplasm | 3.5.1.4 | FAAH2 | -
HMR 6838 | 3'-Phosphoadenylyl Sulfate + 3,3',5'-Triiodothyronine -> Proton + Adenosine 3,5-Bismonophosphate + Triiodothyronine Sulfate | cytoplasm | 2.8.2.- | SULT1B1 or SULT1C2 or SULT1A3 | 10199779, 9463486, 8767510, 11397879, 12039030
Steryl-Sulfatase | Water + Triiodothyronine Sulfate -> Proton + Sulfate + 3,3',5'-Triiodothyronine | cytoplasm | 3.1.6.2 | STS | 3988241, 8767510, 2765556, 7263841, 11861502

Genes: MAOB, MAOA, AOC1, AOC2, TAT, GOT2, PAH, DDC, HPD, ALDH3B1, ALDH3A1, ALDH3B2, ALDH1A3, GLYAT, GOT1, COMT, LRTOMT, MPO, TPO, PRDX6, LPO, EPX, SULT1B1, SULT1C2, SULT1A3, STS, DIO2, DIO1, PXDN, PXDNL, FAAH2